AGORA2 Blautia nov ERR1022295: Aminosugar metabolism
Organism: Blautia nov ERR1022295
12 reactions and 13 genes.

- N-acetylneuraminate → N-acetyl-D-mannosamine + Pyruvate in the cytosol. N-Acetylneuraminate lyase (EC 4.1.3.3), encoded by ERR1022295.contigs.RAST.CDS.1170. Rhea 23299; KEGG R01811; MetaNetX MNXR95296.
- H2O + UDP-N-acetyl-alpha-D-glucosamine(2-) ⇌ N-acetyl-D-mannosamine + H+ + UDP in the cytosol. UDP-N-acetyl-D-glucosamine 2-epimerase (Hydrolysis) (EC 3.2.1.183, 5.1.3.14, 5.1.3.7), encoded by ERR1022295.contigs.RAST.CDS.1351. KEGG R00414; MetaNetX MNXR105025.
- N-acetyl-D-glucosamine 6-phosphate(2-) + H2O → Acetate + D-Glucosamine 6-phosphate in the cytosol. N-Acetylglucosamine-6-Phosphate Deacetylase (EC 3.5.1.25), encoded by ERR1022295.contigs.RAST.CDS.574. Rhea 22939; KEGG R02059; MetaNetX MNXR95528.
- D-Glucosamine 6-phosphate + H2O → D-Fructose 6-phosphate + Ammonium in the cytosol. Glucosamine-6-Phosphate Deaminase (EC 3.5.99.6), encoded by ERR1022295.contigs.RAST.CDS.488. Rhea 12175; KEGG R00765; MetaNetX MNXR99905.
- D-Fructose 6-phosphate + L-glutamine → D-Glucosamine 6-phosphate + L-glutamate in the cytosol. Glutamine-Fructose-6-Phosphate Transaminase (EC 2.6.1.16), encoded by ERR1022295.contigs.RAST.CDS.1350 or ERR1022295.contigs.RAST.CDS.1899. MetaNetX MNXR100107.
- CDPglucose → CDP-4-dehydro-6-deoxy-D-glucose + H2O in the cytosol. CDPglucose 4,6-hydro-lyase (EC 4.2.1.45), encoded by ERR1022295.contigs.RAST.CDS.1024. MetaNetX MNXR15051.
- N-Acetyl-D-glucosamine 1-phosphate + H+ + UTP → Diphosphate + UDP-N-acetyl-alpha-D-glucosamine(2-) in the cytosol. UDP-N-Acetylglucosamine Diphosphorylase (EC 2.7.7.23), encoded by ERR1022295.contigs.RAST.CDS.2141 and unknown gene. MetaNetX MNXR105033.
- UDP-N-acetyl-alpha-D-glucosamine(2-) ⇌ UDP-N-acetyl-D-mannosamine in the cytosol. UDP-N-acetylglucosamine 2-epimerase (EC 5.1.3.14), encoded by ERR1022295.contigs.RAST.CDS.1351. MetaNetX MNXR55976.
- UDP-N-acetyl-D-mannosamine + Undecaprenyl diphospho N-acetyl-glucosamine ⇌ N-Acetyl-beta-D-mannosaminyl-1,4-N-acetyl-D- glucosaminyldiphosphoundecaprenol + H+ + UDP in the cytosol. beta-1,4-N-acetylmannosaminyltransferase (EC 2.4.1.187), no gene assigned. MetaNetX MNXR71097.
- UDP-N-acetyl-alpha-D-glucosamine(2-) ⇌ UDP-N-acetyl-D-galactosamine(2-) in the cytosol. UDP-N-Acetylglucosamine 4-Epimerase (EC 5.1.3.7), encoded by ERR1022295.contigs.RAST.CDS.496 or ERR1022295.contigs.RAST.CDS.1017. MetaNetX MNXR55978.
- Phosphoenolpyruvate + UDP-N-acetyl-alpha-D-glucosamine(2-) ⇌ phosphate + UDP-N-acetyl-3-O-(1-carboxyvinyl)-D-glucosamine in the cytosol. UDP-N-acetylglucosamine 1-carboxyvinyltransferase (EC 2.5.1.7), encoded by ERR1022295.contigs.RAST.CDS.425 or ERR1022295.contigs.RAST.CDS.2757. MetaNetX MNXR55980.
- UDP-D-galactose(2-) → UDP-D-galacto-1,4-furanose in the cytosol. UDPgalactopyranose mutase (EC 5.4.99.9), encoded by ERR1022295.contigs.RAST.CDS.1761. MetaNetX MNXR55999.

Genes: ERR1022295.contigs.RAST.CDS.1170, ERR1022295.contigs.RAST.CDS.574, ERR1022295.contigs.RAST.CDS.1024, ERR1022295.contigs.RAST.CDS.488, ERR1022295.contigs.RAST.CDS.1350, ERR1022295.contigs.RAST.CDS.1899, ERR1022295.contigs.RAST.CDS.1351, ERR1022295.contigs.RAST.CDS.496, ERR1022295.contigs.RAST.CDS.1017, ERR1022295.contigs.RAST.CDS.425, ERR1022295.contigs.RAST.CDS.2757, ERR1022295.contigs.RAST.CDS.2141, ERR1022295.contigs.RAST.CDS.1761